One subsystem of AGORA2 Bacillus cereus VDM053, a genome-scale metabolic model of Bacillus cereus VDM053, version 2.01: 46 reactions and 86 genes.

- 5-Deoxyadenosine + Water -> 5-deoxyribose + Adenine in the cytosol. 5-deoxyadenosine nuclosidase, no gene assigned.
- N(2)-acetyl-L-ornithine + Carbamoyl phosphate -> N-Acetyl-L-citrulline + hydrogenphosphate in the cytosol. N-acetylornithine carbamoyltransferase (EC 2.1.3.9), encoded by WP_000019764.1 or WP_016129965.1 or IKQ_RS17965 or IKQ_RS19420.
- N(2)-acetyl-L-ornithine + 2-Oxoglutarate <-> 2-acetamido-5-oxopentanoate + L-glutamate in the cytosol. acetylornithine transaminase (EC 2.6.1.11), encoded by 1053249.3.4466_7.peg.
- ATP + L-glutamate -> ADP + L-Glutamate 5-phosphate in the cytosol. glutamate 5-kinase (EC 2.7.2.11), encoded by 1053249.3.2766.peg.
- L-Glutamate 5-phosphate + proton + Nicotinamide adenine dinucleotide phosphate - reduced <-> L-Glutamate 5-semialdehyde + Nicotinamide adenine dinucleotide phosphate + hydrogenphosphate in the cytosol. Glutamate-5-semialdehyde dehydrogenase, reversible (EC 1.2.1.41), encoded by 1053249.3.2767.peg.
- N(2)-acetyl-L-ornithine + L-glutamate <-> N-acetyl-L-glutamate(2-) + Ornithine in the cytosol. ornithine transacetylase (EC 2.3.1.35), encoded by 1053249.3.2475_17.peg.
- N-acetyl-L-glutamate(2-) + ATP -> N-acetyl-L-gamma-glutamyl phosphate(3-) + ADP in the cytosol. acetylglutamate kinase (EC 2.7.2.8), encoded by 1053249.3.4465_19_1.peg.
- 4-Aminobutanoate + L-arginine <-> 4-Guanidinobutanoate + Ornithine in the cytosol. L-Arginine:glycine amidinotransferase, encoded by IKQ_RS04520 or WP_000667688.1 or IKQ_RS17955.
- 4-Guanidinobutanoate + Water <-> 4-Aminobutanoate + Urea in the cytosol. 4-Guanidinobutanoate amidinohydrolase, encoded by IKQ_RS23720.
- Water + 2 proton + Urea -> Carbon dioxide + 2 Ammonium in the cytosol. urease (EC 3.5.1.5), encoded by (IKQ_RS19175 and IKQ_RS19165 and IKQ_RS19170) or ((WP_000903410.1 or IKQ_RS19155) and (IKQ_RS19145 or WP_000646921.1) and (WP_000582803.1 or IKQ_RS19160) and (WP_000594929.1 or IKQ_RS19150)).
- Ornithine -> Ammonium + L-proline in the cytosol. ornithine cyclodeaminase (EC 4.3.1.12), encoded by 1053249.3.1124.peg.
- Nicotinamide adenine dinucleotide phosphate + L-proline <-> 1-Pyrroline-5-carboxylate + 2 proton + Nicotinamide adenine dinucleotide phosphate - reduced in the cytosol. L-ProlineNADP+ 5-oxidoreductase (EC 1.5.1.2), encoded by (IKQ_RS00600 or WP_016129457.1 or IKQ_RS21980 or WP_000027281.1 or WP_016128210.1 or IKQ_RS13725) or IKQ_RS22940.
- 2-Oxoglutarate + O2 + L-proline -> trans-4-hydroxy-L-proline + Carbon dioxide + Succinate in the cytosol. L-Proline,2-oxoglutarate:oxygen oxidoreductase (4-hydroxylating) (EC 1.14.11.2), encoded by IKQ_RS22480.
- trans-4-hydroxy-L-proline <-> cis-4-Hydroxy-D-proline in the cytosol. trans-4-Hydroxy-L-proline 2-epimerase (EC 5.1.1.8), encoded by IKQ_RS15235.
- cis-4-Hydroxy-D-proline + O2 -> 1-Pyrroline-4-hydroxy-2-carboxylate + Hydrogen peroxide + proton in the cytosol. cis-4-Hydroxy-D-proline:oxygen oxidoreductase (deaminating) (EC 1.4.3.3), encoded by IKQ_RS15240.
- 1-Pyrroline-4-hydroxy-2-carboxylate + Water + proton <-> 2,5-Dioxopentanoate + Ammonium in the cytosol. 1-Pyrroline-4-hydroxy-2-carboxylate aminohydrolase (decyclizing) (EC 3.5.4.22), encoded by IKQ_RS15225 or IKQ_RS21850.
- trans-4-hydroxy-L-proline + Flavin adenine dinucleotide oxidized <-> L-1-Pyrroline-3-hydroxy-5-carboxylate + Flavin adenine dinucleotide reduced + proton in the cytosol. Proline dehydrogenase (trans-4-Hydroxy-L-proline) (EC 1.5.99.8), encoded by IKQ_RS28155.
- Nicotinamide adenine dinucleotide + L-proline -> 1-Pyrroline-5-carboxylate + 2 proton + Nicotinamide adenine dinucleotide - reduced in the cytosol. L-ProlineNAD+ 5-Oxidoreductase (EC 1.5.1.2, 1.5.99.8), encoded by IKQ_RS13725 or WP_016128210.1 or WP_000027281.1 or WP_016129457.1 or IKQ_RS21980 or IKQ_RS00600.
- Flavin adenine dinucleotide oxidized + L-proline -> 1-Pyrroline-5-carboxylate + Flavin adenine dinucleotide reduced + proton in the cytosol. Proline Dehydrogenase (EC 1.5.-.-, 1.5.99.8), encoded by IKQ_RS28155.
- L-proline <-> D-proline in the cytosol. proline racemase (EC 5.1.1.4), encoded by (WP_016128803.1 or WP_016129656.1) or IKQ_RS15235.
- 2-Oxoglutarate + Ornithine -> L-Glutamate 5-semialdehyde + L-glutamate in the cytosol. ornithine transaminase (EC 2.6.1.13), encoded by IKQ_RS06985.
- S-Adenosyl-L-methionine + proton -> S-Adenosylmethioninamine + Carbon dioxide in the cytosol. Adenosylmethionine Decarboxylase (EC 4.1.1.50), encoded by IKQ_RS28995 or IKQ_RS24120.
- Allophanate + Water + 3 proton -> 2 Carbon dioxide + 2 Ammonium in the cytosol. allophanate hydrolase (EC 3.5.1.54), encoded by IKQ_RS16535 and IKQ_RS16540.
- 4-Guanidinobutanamide + Water -> 4-Guanidinobutanoate + Ammonium in the cytosol. amidase (EC 3.5.1.4), encoded by IKQ_RS21465.
- Water + 2-Phenylacetamide -> Ammonium + phenylacetate in the cytosol. amidase (EC 3.5.1.4), encoded by IKQ_RS21465.
- Acetamide + Water -> Acetate + Ammonium in the cytosol. amidase (EC 3.5.1.4), encoded by IKQ_RS21465.
- Acrylamide + Water -> acrylate + Ammonium in the cytosol. amidase (EC 3.5.1.4), encoded by IKQ_RS21465.
- L-arginine + proton -> agmatinium(2+) + Carbon dioxide in the cytosol. arginine decarboxylase (EC 4.1.1.19), encoded by IKQ_RS21090 or WP_016131048.1 or WP_000084908.1.
- agmatinium(2+) + Water -> N-Carbamoylputrescine + Ammonium in the cytosol. Agmantine deiminase (EC 3.5.3.12), encoded by WP_016130032.1.
- agmatinium(2+) + Water -> Putrescine + Urea in the cytosol. agmatinase (EC 3.5.3.11), encoded by WP_000277798.1 or IKQ_RS29945 or WP_001209821.1.
- Putrescine + Spermidine <-> trimethylenediaminium + Homospermidine in the cytosol. Spermidine:putrescine 4-aminobutyltransferase, encoded by (WP_000103904.1 or IKQ_RS22580) or WP_000504775.1.
- 2 Putrescine <-> Homospermidine + Ammonium in the cytosol. Putrescine:putrescine 4-aminobutyltransferase (ammonia-forming), encoded by WP_000103904.1 or IKQ_RS22580.
- 2-Oxoglutarate + Putrescine -> 4-Aminobutanal + L-glutamate in the cytosol. Putrescine Transaminase (EC 2.6.1.29), encoded by WP_000449698.1 or IKQ_RS08005.
- creatinine + Water + proton <-> N-Methylhydantoin + Ammonium in the cytosol. Creatinine iminohydrolase, encoded by IKQ_RS21860.
- 2-Oxoglutarate + erythro-4-hydroxy-L-glutamate(1-) -> 4-hydroxy-2-oxoglutarate(2-) + L-glutamate in the cytosol. L-Erythro-4-Hydroxyglutamate:2-Oxoglutarate Aminotransferase (EC 2.6.1.1), encoded by IKQ_RS08955 or IKQ_RS19805 or IKQ_RS10915 or WP_000761541.1 or WP_016129699.1 or IKQ_RS19880 or IKQ_RS16385 or IKQ_RS19875.
- gamma-glutamyl-gamma-butyraldehyde + Water + Nicotinamide adenine dinucleotide phosphate <-> gamma-glutamyl-gamma aminobutyric acid + 2 proton + Nicotinamide adenine dinucleotide phosphate - reduced in the cytosol. gamma-glutamyl-gamma aminobutyric acid dehydrogenase (EC 1.2.1.-), encoded by WP_000591695.1 or IKQ_RS13320 or IKQ_RS20045 or WP_000414857.1.
- gamma-glutamyl-gamma-butyraldehyde + Water + Nicotinamide adenine dinucleotide <-> gamma-glutamyl-gamma aminobutyric acid + 2 proton + Nicotinamide adenine dinucleotide - reduced in the cytosol. Gamma-glutamyl-gamma aminobutyric acid dehydrogenase, NAD (EC 1.2.1.-), encoded by WP_000414857.1 or IKQ_RS20045 or IKQ_RS13320 or WP_000591695.1.
- S-Adenosyl-L-methionine + [Myeline basic protein] L-arginine <-> S-Adenosyl-L-homocysteine + proton + [Myeline basic protein] N(omega)-methyl-L-arginine in the cytosol. S-Adenosyl-L-methionine:[myelin-basic-protein]-arginine N-omega methyltransferase, encoded by WP_000649666.1.
- 5-Methylthioadenosine + Water -> 5-Methylthio-D-ribose + Adenine in the cytosol. methylthioadenosine nucleosidase (EC 3.2.2.16), encoded by (IKQ_RS13890 or IKQ_RS15405 or IKQ_RS23135) and (WP_000859248.1 or IKQ_RS15405 or IKQ_RS13890 or IKQ_RS23135).
- 5-Methylthio-D-ribose + ATP -> 5-Methylthio-5-deoxy-D-ribose 1-phosphate + ADP + proton in the cytosol. 5-methylthioribose kinase (EC 2.7.1.100), encoded by (IKQ_RS21460 or IKQ_RS01385) or (WP_016130212.1 or WP_016128263.1).
- 5-Methylthio-5-deoxy-D-ribose 1-phosphate <-> 5-Methylthio-5-deoxy-D-ribulose 1-phosphate in the cytosol. 5-Methylthioribose-1-Phosphate Isomerase (EC 5.3.1.23), encoded by IKQ_RS21455 or IKQ_RS01390.
- 5-Methylthio-5-deoxy-D-ribulose 1-phosphate -> 2,3-diketo-5-methylthio-1-phosphopentane + Water in the cytosol. 5-Methylthio-5-Deoxy-D-Ribulose 1-Phosphate Dehydratase (EC 4.2.1.109), encoded by IKQ_RS21485.
- L-arginine + proton + Nicotinamide adenine dinucleotide phosphate - reduced + O2 -> Water + Nicotinamide adenine dinucleotide phosphate + N-(omega)-Hydroxyarginine in the cytosol. Nitric Oxide Synthase (Intermediate Forming) (EC 1.14.13.39), encoded by IKQ_RS30305.
- Nicotinamide adenine dinucleotide phosphate - reduced + 2 N-(omega)-Hydroxyarginine + 2 O2 -> 2 L-citrulline + 2 Water + proton + Nicotinamide adenine dinucleotide phosphate + 2 Nitric oxide in the cytosol. N-(omega)-Hydroxyarginine,NADPH:oxygen oxidoreductase (nitric-oxide-forming) (EC 1.14.13.165), encoded by IKQ_RS30305.
- Acetyl-CoA + Spermidine -> N(1)-acetylspermidinium(2+) + Coenzyme A + proton in the cytosol. Spermidine acetyltransferase (EC 2.3.1.57), encoded by WP_000076836.1 or IKQ_RS28475.
- Acetyl-CoA + Spermidine -> Coenzyme A + proton + N(8)-acetylspermidinium(2+) in the cytosol. Spermidine acetyltransferase (N8) (EC 2.3.1.57, 2.6.1.29), encoded by IKQ_RS28475 or WP_000076836.1.

Genes: IKQ_RS15225, IKQ_RS21850, IKQ_RS23720, IKQ_RS15235, IKQ_RS15240, 1053249.3.4465_19_1.peg, WP_000019764.1, WP_016129965.1, IKQ_RS17965, IKQ_RS19420, 1053249.3.4466_7.peg, IKQ_RS28995, IKQ_RS24120, WP_016130032.1, WP_000277798.1, IKQ_RS29945, WP_001209821.1, IKQ_RS16535, IKQ_RS16540, IKQ_RS21465, IKQ_RS04520, WP_000667688.1, IKQ_RS17955, IKQ_RS21090, WP_016131048.1, WP_000084908.1, IKQ_RS21860, IKQ_RS08955, IKQ_RS19805, IKQ_RS10915, WP_000761541.1, WP_016129699.1, IKQ_RS19880, IKQ_RS16385, IKQ_RS19875, 1053249.3.2767.peg, WP_000591695.1, IKQ_RS13320, IKQ_RS20045, WP_000414857.1, 1053249.3.2766.peg, WP_000649666.1, IKQ_RS21485, IKQ_RS13890, IKQ_RS15405, IKQ_RS23135, WP_000859248.1, IKQ_RS21455, IKQ_RS01390, IKQ_RS21460, IKQ_RS01385, WP_016130212.1, WP_016128263.1, IKQ_RS30305, 1053249.3.1124.peg, IKQ_RS06985, 1053249.3.2475_17.peg, IKQ_RS00600, WP_016129457.1, IKQ_RS21980, WP_000027281.1, WP_016128210.1, IKQ_RS13725, IKQ_RS22940, IKQ_RS22480, IKQ_RS28155, WP_016128803.1, WP_016129656.1, WP_000103904.1, IKQ_RS22580, WP_000504775.1, WP_000449698.1, IKQ_RS08005, WP_000076836.1, IKQ_RS28475, IKQ_RS19175, IKQ_RS19165, IKQ_RS19170, WP_000903410.1, IKQ_RS19155, IKQ_RS19145, WP_000646921.1, WP_000582803.1, IKQ_RS19160, WP_000594929.1, IKQ_RS19150

Subsystem: Arginine and proline metabolism